Phosphonate and phosphinate metabolism - Escherichia coli O17:K52:H18 UMN026 (ExPEC)
KEGG pathway eum00440
Organism: Escherichia coli O17:K52:H18 UMN026 (ExPEC) (Prokaryotes > Bacteria > Enterobacteria > Escherichia)
Genes are placed on KEGG's reference pathway by orthology. The organism may not use every step.
Class: Metabolism > Metabolism of other amino acids

Natural products containing carbon-phosphorous bonds, so-called C-P compounds, are derivatives of phosphonate and phosphinate with substitution of alkyl group for hydrogen of phosphorus-hydrogen bonds. C-P compounds have been found in many organisms, but only protists and bacteria, mostly Actinobacteria, have biosynthetic capacity. A common reaction in the biosynthetic pathway is C-P bond forming reaction from phosphoenolpyruvate (PEP) to phosphonopyruvate (PnPy) catalyzed by PEP phosphomutase. 2-Aminoethylphosphonate (AEP) is the most abundant C-P compound in the natural world. AEP derivatives include phosphonoprotein, phosphonoglycan, and phosphonolipid. Other known C-P compounds are bioactive substances used in medicine (antibiotics) and agriculture (herbicide) such as fosfomycin, FR-33289, rhizocticin, and bialaphos.

## Reactions
  Methylphosphonate => alpha-D-Ribose 1-methylphosphonate 5-triphosphate. ATP + Methylphosphonate <=> alpha-D-Ribose 1-methylphosphonate 5-triphosphate + Adenine (R10185, EC 2.7.8.37). Catalysed by alpha-D-ribose 1-methylphosphonate 5-triphosphate synthase subunit PhnL: phnL (ECUMN_4628); alpha-D-ribose 1-methylphosphonate 5-triphosphate synthase subunit PhnI: phnI (ECUMN_4631); alpha-D-ribose 1-methylphosphonate 5-triphosphate synthase subunit PhnH: phnH (ECUMN_4632); alpha-D-ribose 1-methylphosphonate 5-triphosphate synthase subunit PhnG: phnG (ECUMN_4633).
  alpha-D-Ribose 1-methylphosphonate 5-triphosphate => alpha-D-Ribose 1-methylphosphonate 5-phosphate. alpha-D-Ribose 1-methylphosphonate 5-triphosphate + H2O <=> alpha-D-Ribose 1-methylphosphonate 5-phosphate + Diphosphate (R10186, EC 3.6.1.63). Catalysed by alpha-D-ribose 1-methylphosphonate 5-triphosphate diphosphatase: phnM (ECUMN_4627).
  alpha-D-Ribose 1-methylphosphonate 5-phosphate => Methane + alpha-D-Ribose 1,2-cyclic phosphate 5-phosphate. alpha-D-Ribose 1-methylphosphonate 5-phosphate + S-Adenosyl-L-methionine + Reduced acceptor <=> alpha-D-Ribose 1,2-cyclic phosphate 5-phosphate + Methane + L-Methionine + 5'-Deoxyadenosine + Acceptor (R10204, EC 4.7.1.1). Catalysed by alpha-D-ribose 1-methylphosphonate 5-phosphate C-P lyase: phnJ (ECUMN_4630).
  alpha-D-Ribose 1,2-cyclic phosphate 5-phosphate => D-Ribose 1,5-bisphosphate. alpha-D-Ribose 1,2-cyclic phosphate 5-phosphate + H2O <=> D-Ribose 1,5-bisphosphate (R10205, EC 3.1.4.55). Catalysed by phosphoribosyl 1,2-cyclic phosphate phosphodiesterase: phnP (ECUMN_4624).
  N-Trimethyl-2-aminoethylphosphonate => CMP-N-trimethyl-2-aminoethylphosphonate. CTP + N-Trimethyl-2-aminoethylphosphonate <=> Diphosphate + CMP-N-trimethyl-2-aminoethylphosphonate (R02590, EC 2.7.7.15). Catalysed by choline-phosphate cytidylyltransferase: ECUMN_0264.
  2-Aminoethylphosphonate => 2-Acetamidoethylphosphonate. Acetyl-CoA + 2-Aminoethylphosphonate <=> 2-Acetamidoethylphosphonate + CoA (R11479, EC 2.3.1.280). Catalysed by (aminoalkyl)phosphonate N-acetyltransferase / [protein]-L-lysine N-acetyltransferase: phnO (ECUMN_4625).

## Compounds on the reference map, across all species
Pyruvate; Acetate; Glycine; Formate; Phosphoenolpyruvate; Acetaldehyde; D-Ribose 5-phosphate; D-Ribose 1,5-bisphosphate; Methane; 3-Phosphonopyruvate; Phosphonoacetaldehyde; 2-Aminoethylphosphonate; L-Phosphinothricin; 2-Amino-3-phosphonopropanoate; CMP-2-aminoethylphosphonate; CMP-N-trimethyl-2-aminoethylphosphonate; Diacylglyceryl-2-aminoethylphosphonate; Diacylglyceryl-N-trimethyl-2-aminoethylphosphonate; Lipophosphonoglycan; (2-Amino-1-hydroxyethyl)phosphonate; N-Monomethyl-2-aminoethylphosphonate; N-Dimethyl-2-aminoethylphosphonate; Ceramide 2-aminoethylphosphonate; Phosphonoacetate; Ciliatocholate; 1-Carboxyvinyl carboxyphosphonate; 3-(Hydrohydroxyphosphoryl)pyruvate; 2-Hydroxyethylphosphonate; Hydroxymethylphosphonate; Phosphonoformate; Bialaphos; N-Trimethyl-2-aminoethylphosphonate; Rhizocticin B; 2-Oxo-4-phosphonobutanoate; FR 900098; Formylphosphonate; Rhizocticin A; Phosphonoformyl-CMP; 2-Phosphinomethylmalate; Deamino-alpha-keto-demethylphosphinothricin; N-Acetyldemethylphosphinothricin; N-Acetyldemethylphosphinothricin tripeptide; N-Acetylbialaphos; N-Acetylphosphinothricin; Rhizocticin C; Rhizocticin D; Demethylphosphinothricin; Methylphosphonate; alpha-D-Ribose 1-methylphosphonate 5-triphosphate; alpha-D-Ribose 1-methylphosphonate 5-phosphate; alpha-D-Ribose 1,2-cyclic phosphate 5-phosphate; D-Ribose 2,5-bisphosphate; 3-Phosphinomethylmalate; 2-Acetamidoethylphosphonate; N-Ethylacetamide; (R)-2-(Phosphonomethyl)malate; (1R)-(2-Amino-1-hydroxyethyl)phosphonate

## Related pathways
  Glycolysis / Gluconeogenesis; Pentose phosphate pathway; Glycine, serine and threonine metabolism
